Phosphatidylethanolamine Biosynthesis PE(20:4(5Z,8Z,11Z,14Z)-OH(17)/15:0) (SMP0127446, PW129065)

Organism: Homo sapiens
Category: Metabolic

Summary
Phosphatidylethanolamines (PE) are a class of phospholipids that incorporate a phosphoric acid headgroup into a diacylglycerol backbone. They are the second most abundant phospholipid in eukaryotic cell membranes, and contrary to phosphatidylcholine, it is concentrated with phosphatidylserine in the cell membrane's inner leaflet. In Homo sapiens, there exist two phosphatidylethanolamine biosynthesis pathways. In the visualization, all enzymes that are dark green in colour are membrane-localized. The first pathway synthesizes phosphatidylethanolamine from ethanolamine via the Kennedy pathway. First, the cytosol-localized enzyme choline/ethanolamine kinase catalyzes the conversion of choline into phosphocholine. Second, choline-phosphate cytidylyltransferase, localized to the endoplasmic reticulum membrane, catalyzes the conversion of phosphocholine to CDP-choline. Last, choline/ethanolaminephosphotransferase catalyzes phosphatidylcholine biosynthesis from CDP-choline. It requires either magnesium or manganese ions as cofactors. Phosphatidylethanolamine is also synthesized from phosphatidylserine at the mitochondrial inner membrane by phosphatidylserine decarboxylase. Phosphatidylserine, itself, is synthesized using a base-exchange reaction with phosphatidylcholine. This reaction is catalyzed by phosphatidylserine synthase which is located in the endoplasmic reticulum membrane.

Proteins
Choline/ethanolamine kinase (CHKB, Q9Y259); Ethanolamine-phosphate cytidylyltransferase (PCYT2, Q99447); PhosphatidylSerine SYnthase; Choline/EthanolaminePhosphoTransferase

Genes in the diagram
CHKA, PTDSS1, PISD, CEPT1

Metabolites
Adenosine diphosphate; Adenosine triphosphate; Carbon dioxide; CDP-ethanolamine; Choline; Cytidine monophosphate; Cytidine triphosphate; Ethanolamine; Hydrogen Ion; L-Serine; O-Phosphoethanolamine; Phosphatidylcholine; Pyrophosphate

Reactions among these elements
1. Ethanolamine + Adenosine triphosphate => O-Phosphoethanolamine + Adenosine diphosphate + Hydrogen Ion; catalysed by Choline/ethanolamine kinase (CHKA)
2. Cytidine triphosphate + O-Phosphoethanolamine => Pyrophosphate + CDP-ethanolamine; catalysed by Ethanolamine-phosphate cytidylyltransferase (PCYT2)

References
PMID 22791820, PMID 10893425, PMID 19915674, PMID 1618328, PMID 16554811, PMID 15489334, PMID 9083101, PMID 14702039